Inositol phosphate metabolism in Escherichia coli Nissle 1917
Subsystem of AGORA2 Escherichia coli Nissle 1917, a genome-scale metabolic model of Escherichia coli Nissle 1917, version 2.01. It holds 9 reactions and 7 genes.

- Water + 1-phosphatidyl-1D-myo-inositol 3,4-bisphosphate(5-) -> 1-phosphatidyl-1D-myo-inositol 3-phosphate(3-) + hydrogenphosphate in the cytosol. 1-Phosphatidyl-1D-Myo-Inositol-3, 4-Bisphosphate 4-Phosphohydrolase (EC 3.1.3.66), encoded by ECOLIN_RS24480. Rhea 17196; KEGG R07299.
- Water + 1D-myo-inositol 1,3,4,5-tetrakisphosphate(8-) -> 1D-myo-inositol 1,3,4-trisphosphate(6-) + hydrogenphosphate in the cytosol. Inositol-1, 3, 4, 5-Trisphosphate 5-Phosphatase, encoded by WP_000589433.1. MetaNetX MNXR100889.
- Water + 1D-myo-inositol 1,4,5-trisphosphate(6-) -> (1R,2R,3R,4R,5R,6S)-2,3,5,6-tetrahydroxy-4-(phosphonatooxy)cyclohexyl phosphate + hydrogenphosphate in the cytosol. Inositol-1, 4, 5-Trisphosphate 5-Phosphatase, encoded by WP_000589433.1. MetaNetX MNXR101565.
- Water + 1D-myo-inositol 1-phosphate(2-) -> myo-inositol + hydrogenphosphate in the cytosol. Myo-Inositol 1-Phosphatase (EC 3.1.3.25), encoded by ECOLIN_RS14380. Rhea 27673; KEGG R01185; MetaNetX MNXR101570.
- Water + 1D-myo-Inositol 3,4-bisphosphate -> 1D-myo-inositol 3-phosphate(2-) + hydrogenphosphate in the cytosol. Inositol-3, 4-Bisphosphate 4-Phosphatase (EC 3.1.3.66), encoded by ECOLIN_RS24480. MetaNetX MNXR100776.
- Water + 1D-myo-inositol 3-phosphate(2-) -> myo-inositol + hydrogenphosphate in the cytosol. Myo-Inositol 3-Phosphatase (EC 3.1.3.25), encoded by ECOLIN_RS14380. Rhea 30742; KEGG R01187; MetaNetX MNXR101574.
- Water + 1D-myo-inositol 4-phosphate(2-) -> myo-inositol + hydrogenphosphate in the cytosol. Myo-Inositol 4-Phosphatase (EC 3.1.3.25), encoded by ECOLIN_RS14380. Rhea 30738; KEGG R01186; MetaNetX MNXR101579.
- Water + myo-inositol hexakisphosphate(12-) <-> myo-inositol 1,3,4,5,6-pentakisphosphate(10-) + hydrogenphosphate in the cytosol. myo-Inositol-hexakisphosphate 6-phosphohydrolase, encoded by ECOLIN_RS25185 or WP_001132956.1.
- ATP + 1-phosphatidyl-1D-myo-inositol 4-phosphate(3-) <-> ADP + proton + phosphatidylinositol 4,5-bisphosphate in the cytosol. ATP:1-phosphatidyl-1D-myo-inositol-4-phosphate 5-phosphotransferase, encoded by WP_000193393.1 or WP_000818618.1.